One subsystem of Roseibacterium-elongatum (paromita98/RECONSTRUCTION-OF-GENOME-SCALE-METABOLIC-MODEL), a genome-scale metabolic model of Roseicyclus elongatus: 3 reactions and 5 genes.

- L-methylmalonyl-CoA ⇌ Succinyl-CoA in the cytosol. (R)-Methylmalonyl-CoA CoA-carbonylmutase (EC 5.4.99.2), encoded by NZ_CP004372_1_265444_263324.
- Succinate + Propionyl-CoA ⇌ Succinyl-CoA + Propionate in the cytosol. Propanoyl-CoA: succinate CoA-transferase (EC 2.8.3.27), no gene assigned.
- H+ + L-methylmalonyl-CoA → CO2 + Propionyl-CoA in the cytosol. methylmalonyl-CoA carboxy-lyase (EC 4.1.1.9), encoded by NZ_CP004372_1_184036_182570 or NZ_CP004372_1_2315395_2316645 or NZ_CP004372_1_273544_272018 or NZ_CP004372_1_2865017_2863818.

Subsystem: conversion of succinate to propanoate